Pyruvate metabolism in Lactobacillus mucosae LM1
Subsystem of EMBL GEMs Lactobacillus mucosae LM1, a genome-scale metabolic model of Lactobacillus mucosae LM1. It holds 8 reactions and 6 genes.
The model file names no subsystems; reactions are grouped by the subsystem or pathway that their identifiers have in BiGG, VMH, KEGG or MetaCyc, so a group may be only a fragment of its pathway.

- Acetate + ATP <=> Acetyl phosphate + ADP in the cytosol. Acetate kinase (EC 2.7.2.15), encoded by AC1KBQ_RS02665.
- Acetyl-CoA + Phosphate <=> Acetyl phosphate + CoA in the cytosol. Phosphotransacetylase (EC 2.3.1.8), encoded by WP_006500384.1.
- Reduced glutathione + D-Lactaldehyde + NAD+ <=> H+ + (R)-S-Lactoylglutathione + NADH in the cytosol. D-Lactaldehyde NAD+ oxidoreductase (glutathione-formylating), no gene assigned.
- D-Lactate + NAD+ <=> H+ + NADH + Pyruvate in the cytosol. D-lactate dehydrogenase (EC 1.1.1.28), encoded by WP_033935050.1.
- Acetate + Succinyl-CoA <=> Acetyl-CoA + Succinate in the cytosol. Succinyl-CoA:acetate CoA transferase (EC 2.8.3.18), no gene assigned.
- Acetaldehyde + CoA + NAD+ <=> Acetyl-CoA + H+ + NADH in the cytosol. Acetaldehyde dehydrogenase (acetylating) (EC 1.2.1.10), encoded by WP_006500481.1.
- Acetaldehyde + H+ + NADH => Ethanol + NAD+ in the cytosol. Alcohol dehydrogenase  reverse rxn  acetaldehyde   ethanol (EC 1.1.1.71), encoded by WP_006500182.1 or adhP.
- Ethanol + NAD+ <=> Acetaldehyde + H+ + NADH in the cytosol. Alcohol dehydrogenase (ethanol) (EC 1.1.1.71), encoded by WP_006500182.1 or adhP.

Genes: WP_006500481.1, AC1KBQ_RS02665, WP_006500182.1, adhP, WP_033935050.1, WP_006500384.1